One subsystem of 1659.4 (emmamglass/PATHGENN), a genome-scale metabolic model of Actinomyces israelii: 5 reactions and 11 genes.
The model file names no subsystems; reactions are grouped by the subsystem or pathway that their identifiers have in BiGG, VMH, KEGG or MetaCyc, so a group may be only a fragment of its pathway.
Identifiers like cter:A606_04300 are KEGG genes, often of other species, which seem to stand in for this genome's matching genes.

- 2-Phosphoglycolate + H2O → Glycolate + Phosphate in the cytosol. Phosphoglycolate Phosphatase, Glyoxysomal (EC 3.1.3.18), encoded by cter:A606_04300 or acto:C3V41_03915.
- O2 + Glycolate → Glyoxalate + H2O2 in the cytosol. (S)-2-Hydroxy-Acid Oxidase (EC 1.1.3.15), encoded by dai:Desaci_0970 or dal:Dalk_0233.
- H2O + 10-Formyltetrahydrofolate ⇌ Formate + H+ + Tetrahydrofolate in the cytosol. Formyltetrahydrofolate Hydrolase (EC 3.5.1.10), encoded by air:NCTC12972_00332.
- NAD + Formate → NADH + CO2 in the cytosol. Nad+ Oxidoreductase (EC 1.17.1.9, 1.2.1.2), encoded by shl:Shal_0807 or rlu:RLEG12_29635.
- Glycine + NAD + Tetrahydrofolate ⇌ NADH + CO2 + NH3 + 5-10-Methylenetetrahydrofolate in the cytosol. Aminomethyltransferase (EC 1.4.4.2, 1.8.1.4, 2.1.2.10), encoded by cag:Cagg_1128 or air:NCTC12972_00735 or naj:B1756_10535 or fpla:A4U99_15015.

Subsystem: Glyoxylate and dicarboxylate metabolism